# Biosynthesis of cofactors - Chlamydia trachomatis IU824
KEGG pathway ctri01240
Organism: Chlamydia trachomatis IU824 (Prokaryotes > Bacteria > Chlamydiota > Chlamydia)
Derived from the reference map by orthology, which does not show that the pathway is active here.
Class: Pathway map

Heme biosynthesis, plants and bacteria, glutamate => heme (module M00121, complete in this genome):
(1) L-Glutamate => L-Glutamyl-tRNA(Glu). tRNA(Glu) + L-Glutamate + ATP <=> L-Glutamyl-tRNA(Glu) + Diphosphate + AMP (R05578, EC 6.1.1.17). Catalysed by glutamyl-tRNA synthetase: gltX (BN197_4521).
(2) L-Glutamyl-tRNA(Glu) => (S)-4-Amino-5-oxopentanoate. L-Glutamyl-tRNA(Glu) + NADPH + H+ <=> (S)-4-Amino-5-oxopentanoate + tRNA(Glu) + NADP+ (R04109, EC 1.2.1.70). Catalysed by glutamyl-tRNA reductase: hemA (BN197_6721).
(3) (S)-4-Amino-5-oxopentanoate => 5-Aminolevulinate. 5-Aminolevulinate <=> (S)-4-Amino-5-oxopentanoate (R02272, EC 5.4.3.8). Catalysed by glutamate-1-semialdehyde 2,1-aminomutase: hemL (BN197_2091).
(4) 5-Aminolevulinate => Porphobilinogen. 2 5-Aminolevulinate <=> Porphobilinogen + 2 H2O (R00036, EC 4.2.1.24). Catalysed by porphobilinogen synthase: hemB (BN197_6421).
(5) Porphobilinogen => Hydroxymethylbilane. 4 Porphobilinogen + H2O <=> Hydroxymethylbilane + 4 Ammonia (R00084, EC 2.5.1.61). Catalysed by hydroxymethylbilane synthase: hemC (BN197_2991).
(6) Hydroxymethylbilane => Uroporphyrinogen III. Hydroxymethylbilane <=> Uroporphyrinogen III + H2O (R03165, EC 4.2.1.75). Catalysed by uroporphyrinogen-III synthase: BN197_4391.
(7) Uroporphyrinogen III => Coproporphyrinogen III. Uroporphyrinogen III <=> Coproporphyrinogen III + 4 CO2 (R03197, EC 4.1.1.37). Catalysed by uroporphyrinogen decarboxylase: hemE (BN197_7571).
(8) Coproporphyrinogen III => Protoporphyrinogen IX. Coproporphyrinogen III + 2 S-Adenosyl-L-methionine <=> Protoporphyrinogen IX + 2 CO2 + 2 L-Methionine + 2 5'-Deoxyadenosine (R06895, EC 1.3.98.3). Catalysed by oxygen-independent coproporphyrinogen III oxidase: hemN_1 (BN197_7561).
(9) Protoporphyrinogen IX => Protoporphyrin. Protoporphyrinogen IX + 3 Oxygen <=> Protoporphyrin + 3 Hydrogen peroxide (R03222, EC 1.3.3.4). Catalysed by protoporphyrinogen/coproporphyrinogen III oxidase: hemG (BN197_7551).
(10) Protoporphyrin => Heme. Protoporphyrin + Fe2+ <=> Heme + 2 H+ (R00310, EC 4.98.1.1). Catalysed by protoporphyrin/coproporphyrin ferrochelatase: hemZ (BN197_4921).

Tetrahydrofolate biosynthesis, mediated by ribA and trpF, GTP => THF (module M00840, complete in this genome):
(1) GTP => 2,5-Diamino-6-(5-phospho-D-ribosylamino)pyrimidin-4(3H)-one. GTP + 4 H2O <=> Formate + 2,5-Diamino-6-(5-phospho-D-ribosylamino)pyrimidin-4(3H)-one + 2 Orthophosphate (R00425, EC 3.5.4.25). Catalysed by 3,4-dihydroxy 2-butanone 4-phosphate synthase / GTP cyclohydrolase II: ribA (BN197_7411).
(2) 2,5-Diamino-6-(5-phospho-D-ribosylamino)pyrimidin-4(3H)-one => Dihydroneopterin phosphate. 2,5-Diamino-6-(5-phospho-D-ribosylamino)pyrimidin-4(3H)-one <=> Dihydroneopterin phosphate + H2O (R11072, EC 4.2.1.160). Catalysed by 2,5-diamino-6-(5-phospho-D-ribosylamino)pyrimidin-4(3H)-one isomerase/dehydratase: trpC (BN197_3281).
(3) Dihydroneopterin phosphate => 7,8-Dihydroneopterin. Reaction R04621. No gene is listed for this step.
(4) 7,8-Dihydroneopterin => 6-(Hydroxymethyl)-7,8-dihydropterin. 7,8-Dihydroneopterin <=> Glycolaldehyde + 6-(Hydroxymethyl)-7,8-dihydropterin (R03504, EC 4.1.2.25). Catalysed by 7,8-dihydroneopterin aldolase/epimerase/oxygenase: folX (BN197_6231).
(5) 6-(Hydroxymethyl)-7,8-dihydropterin => 6-Hydroxymethyl-7,8-dihydropterin diphosphate. ATP + 6-(Hydroxymethyl)-7,8-dihydropterin <=> AMP + 6-Hydroxymethyl-7,8-dihydropterin diphosphate (R03503, EC 2.7.6.3). Catalysed by 2-amino-4-hydroxy-6-hydroxymethyldihydropteridine diphosphokinase / dihydropteroate synthase: folP (BN197_6221).
(6) From the product of step 4: 6-(Hydroxymethyl)-7,8-dihydropterin => Dihydropteroate. 6-(Hydroxymethyl)-7,8-dihydropterin + 4-Aminobenzoate <=> Dihydropteroate + H2O (R03066, EC 2.5.1.15). Catalysed by 2-amino-4-hydroxy-6-hydroxymethyldihydropteridine diphosphokinase / dihydropteroate synthase: folP.
(7) From the product of step 5: 6-Hydroxymethyl-7,8-dihydropterin diphosphate => Dihydropteroate. 6-Hydroxymethyl-7,8-dihydropterin diphosphate + 4-Aminobenzoate <=> Diphosphate + Dihydropteroate (R03067, EC 2.5.1.15). Catalysed by 2-amino-4-hydroxy-6-hydroxymethyldihydropteridine diphosphokinase / dihydropteroate synthase: folP.
(8) Dihydropteroate => Dihydrofolate. ATP + Dihydropteroate + L-Glutamate <=> ADP + Orthophosphate + Dihydrofolate (R02237, EC 6.3.2.12, 6.3.2.17). Catalysed by dihydrofolate synthase / folylpolyglutamate synthase: BN197_6201.
(9) Dihydrofolate <=> Tetrahydrofolate. Tetrahydrofolate + NAD+ <=> Dihydrofolate + NADH + H+ (R00936, EC 1.5.1.3). Catalysed by dihydrofolate reductase: folA (BN197_6211). Alternatively: Tetrahydrofolate + NADP+ <=> Dihydrofolate + NADPH + H+ (R00939, EC 1.5.1.3). Catalysed by dihydrofolate reductase: folA.

Pyrimidine ribonucleotide biosynthesis, UMP => UDP/UTP,CDP/CTP (module M00052, complete in this genome):
(1) UMP <=> UDP. ATP + UMP <=> ADP + UDP (R00158, EC 2.7.4.22). Catalysed by uridylate kinase: pyrH (BN197_6881).
(2) UDP <=> UTP. ATP + UDP <=> ADP + UTP (R00156, EC 2.7.4.6). Catalysed by nucleoside-diphosphate kinase: ndk (BN197_5081).
(3) UTP => CTP. ATP + UTP + Ammonia <=> ADP + Orthophosphate + CTP (R00571, EC 6.3.4.2). Catalysed by CTP synthase: pyrG (BN197_1821). Alternatively: ATP + UTP + L-Glutamine + H2O <=> ADP + Orthophosphate + CTP + L-Glutamate (R00573, EC 6.3.4.2). Catalysed by CTP synthase: pyrG.
(4) CTP <=> CDP. ATP + CDP <=> ADP + CTP (R00570, EC 2.7.4.6). Catalysed by nucleoside-diphosphate kinase: ndk.

Riboflavin biosynthesis, plants and bacteria, GTP => riboflavin/FMN/FAD (module M00125, partly present):
(1) GTP => 2,5-Diamino-6-(5-phospho-D-ribosylamino)pyrimidin-4(3H)-one. Reaction R00425 (ribA), as in step 1 of module M00840.
(2) 2,5-Diamino-6-(5-phospho-D-ribosylamino)pyrimidin-4(3H)-one => 5-Amino-6-(5'-phosphoribosylamino)uracil. 2,5-Diamino-6-(5-phospho-D-ribosylamino)pyrimidin-4(3H)-one + H2O <=> 5-Amino-6-(5'-phosphoribosylamino)uracil + Ammonia (R03459, EC 3.5.4.26). Catalysed by diaminohydroxyphosphoribosylaminopyrimidine deaminase / 5-amino-6-(5-phosphoribosylamino)uracil reductase: ribD (BN197_7401).
(3) 5-Amino-6-(5'-phosphoribosylamino)uracil => 5-Amino-6-(5'-phospho-D-ribitylamino)uracil. 5-Amino-6-(5'-phospho-D-ribitylamino)uracil + NADP+ <=> 5-Amino-6-(5'-phosphoribosylamino)uracil + NADPH + H+ (R03458, EC 1.1.1.193). Catalysed by diaminohydroxyphosphoribosylaminopyrimidine deaminase / 5-amino-6-(5-phosphoribosylamino)uracil reductase: ribD.
(4) 5-Amino-6-(5'-phospho-D-ribitylamino)uracil => 5-Amino-6-(1-D-ribitylamino)uracil. Reaction R07280. No gene is listed for this step.
(5) New starting compound: D-Ribulose 5-phosphate => L-3,4-Dihydroxybutan-2-one 4-phosphate. D-Ribulose 5-phosphate <=> L-3,4-Dihydroxybutan-2-one 4-phosphate + Formate (R07281, EC 4.1.99.12). Catalysed by 3,4-dihydroxy 2-butanone 4-phosphate synthase / GTP cyclohydrolase II: ribA.
(6) 5-Amino-6-(1-D-ribitylamino)uracil + L-3,4-Dihydroxybutan-2-one 4-phosphate => 6,7-Dimethyl-8-(D-ribityl)lumazine. 5-Amino-6-(1-D-ribitylamino)uracil + L-3,4-Dihydroxybutan-2-one 4-phosphate <=> 6,7-Dimethyl-8-(D-ribityl)lumazine + 2 H2O + Orthophosphate (R04457, EC 2.5.1.78). Catalysed by 6,7-dimethyl-8-ribityllumazine synthase: ribH (BN197_7421).
(7) 6,7-Dimethyl-8-(D-ribityl)lumazine => Riboflavin. 2 6,7-Dimethyl-8-(D-ribityl)lumazine <=> Riboflavin + 5-Amino-6-(1-D-ribitylamino)uracil (R00066, EC 2.5.1.9). Catalysed by riboflavin synthase: ribC (BN197_4091).
(8) Riboflavin => FMN. ATP + Riboflavin <=> ADP + FMN (R00549, EC 2.7.1.26). Catalysed by riboflavin kinase / FMN adenylyltransferase: ribF (BN197_0941).
(9) FMN => FAD. ATP + FMN <=> Diphosphate + FAD (R00161, EC 2.7.7.2). Catalysed by riboflavin kinase / FMN adenylyltransferase: ribF.

Pimeloyl-ACP biosynthesis, BioC-BioH pathway, malonyl-ACP => pimeloyl-ACP (module M00572, partly present):
(1) Malonyl-[acyl-carrier protein] => Malonyl-[acp] methyl ester. Reaction R09543. No gene is listed for this step.
(2) Malonyl-[acp] methyl ester => 3-Ketoglutaryl-[acp] methyl ester. Malonyl-[acp] methyl ester + Malonyl-[acyl-carrier protein] <=> 3-Ketoglutaryl-[acp] methyl ester + CO2 + Acyl-carrier protein (R10115, EC 2.3.1.179). Catalysed by 3-oxoacyl-[acyl-carrier-protein] synthase II: fabF (BN197_7801).
(3) 3-Ketoglutaryl-[acp] methyl ester => 3-Hydroxyglutaryl-[acp] methyl ester. 3-Ketoglutaryl-[acp] methyl ester + NADPH + H+ <=> 3-Hydroxyglutaryl-[acp] methyl ester + NADP+ (R10116, EC 1.1.1.100). Catalysed by 3-oxoacyl-[acyl-carrier protein] reductase: fabG (BN197_2371).
(4) 3-Hydroxyglutaryl-[acp] methyl ester => Enoylglutaryl-[acp] methyl ester. 3-Hydroxyglutaryl-[acp] methyl ester <=> Enoylglutaryl-[acp] methyl ester + H2O (R10117, EC 4.2.1.59). Catalysed by 3-hydroxyacyl-[acyl-carrier-protein] dehydratase: fabZ (BN197_5401).
(5) Enoylglutaryl-[acp] methyl ester => Glutaryl-[acp] methyl ester. Enoylglutaryl-[acp] methyl ester + NADPH + H+ <=> Glutaryl-[acp] methyl ester + NADP+ (R10118, EC 1.3.1.10). Catalysed by enoyl-[acyl-carrier protein] reductase I: fabI (BN197_1051).
(6) Glutaryl-[acp] methyl ester => 3-Ketopimeloyl-[acp] methyl ester. Glutaryl-[acp] methyl ester + Malonyl-[acyl-carrier protein] <=> 3-Ketopimeloyl-[acp] methyl ester + CO2 + Acyl-carrier protein (R10119, EC 2.3.1.179). Catalysed by 3-oxoacyl-[acyl-carrier-protein] synthase II: fabF.
(7) 3-Ketopimeloyl-[acp] methyl ester => 3-Hydroxypimeloyl-[acp] methyl ester. 3-Ketopimeloyl-[acp] methyl ester + NADPH + H+ <=> 3-Hydroxypimeloyl-[acp] methyl ester + NADP+ (R10120, EC 1.1.1.100). Catalysed by 3-oxoacyl-[acyl-carrier protein] reductase: fabG.
(8) 3-Hydroxypimeloyl-[acp] methyl ester => Enoylpimeloyl-[acp] methyl ester. 3-Hydroxypimeloyl-[acp] methyl ester <=> Enoylpimeloyl-[acp] methyl ester + H2O (R10121, EC 4.2.1.59). Catalysed by 3-hydroxyacyl-[acyl-carrier-protein] dehydratase: fabZ.
(9) Enoylpimeloyl-[acp] methyl ester => Pimeloyl-[acyl-carrier protein] methyl ester. Enoylpimeloyl-[acp] methyl ester + NADPH + H+ <=> Pimeloyl-[acyl-carrier protein] methyl ester + NADP+ (R10122, EC 1.3.1.10). Catalysed by enoyl-[acyl-carrier protein] reductase I: fabI.
(10) Pimeloyl-[acyl-carrier protein] methyl ester => Pimeloyl-[acyl-carrier protein]. Reaction R09725. No gene is listed for this step.

Heme biosynthesis, bacteria, glutamyl-tRNA => coproporphyrin III => heme (module M00926, partly present):
(1) L-Glutamyl-tRNA(Glu) => (S)-4-Amino-5-oxopentanoate. Reaction R04109 (hemA), as in step 2 of module M00121.
(2) (S)-4-Amino-5-oxopentanoate => 5-Aminolevulinate. Reaction R02272 (hemL), as in step 3 of module M00121.
(3) 5-Aminolevulinate => Porphobilinogen. Reaction R00036 (hemB), as in step 4 of module M00121.
(4) Porphobilinogen => Hydroxymethylbilane. Reaction R00084 (hemC), as in step 5 of module M00121.
(5) Hydroxymethylbilane => Uroporphyrinogen III. Reaction R03165 (BN197_4391), as in step 6 of module M00121.
(6) Uroporphyrinogen III => Coproporphyrinogen III. Reaction R03197 (hemE), as in step 7 of module M00121.
(7) Coproporphyrinogen III => Coproporphyrin III. Coproporphyrinogen III + 3 Oxygen <=> Coproporphyrin III + 3 Hydrogen peroxide (R04178, EC 1.3.3.15). Catalysed by protoporphyrinogen/coproporphyrinogen III oxidase: hemG.
(8) Coproporphyrin III => Fe-coproporphyrin III. Fe-coproporphyrin III + 2 H+ <=> Coproporphyrin III + Fe2+ (R11329, EC 4.99.1.9). Catalysed by protoporphyrin/coproporphyrin ferrochelatase: hemZ.
(9) Fe-coproporphyrin III => Heme. Reaction R11522. No gene is listed for this step.

C1-unit interconversion, prokaryotes (module M00140, partly present):
(1) Tetrahydrofolate => 5,10-Methylenetetrahydrofolate. 5,10-Methylenetetrahydrofolate + Glycine + H2O <=> Tetrahydrofolate + L-Serine (R00945, EC 2.1.2.1). Catalysed by glycine hydroxymethyltransferase: glyA (BN197_4381).
(2) 5,10-Methylenetetrahydrofolate <=> 5,10-Methenyltetrahydrofolate. 5,10-Methylenetetrahydrofolate + NADP+ <=> 5,10-Methenyltetrahydrofolate + NADPH (R01220, EC 1.5.1.5). Catalysed by methylenetetrahydrofolate dehydrogenase (NADP+) / methenyltetrahydrofolate cyclohydrolase: folD (BN197_0791).
(3) 5,10-Methenyltetrahydrofolate <=> 10-Formyltetrahydrofolate. 5,10-Methenyltetrahydrofolate + H2O <=> 10-Formyltetrahydrofolate + H+ (R01655, EC 3.5.4.9). Catalysed by methylenetetrahydrofolate dehydrogenase (NADP+) / methenyltetrahydrofolate cyclohydrolase: folD.
(4) 10-Formyltetrahydrofolate => Tetrahydrofolate. Reaction R00943. No gene is listed for this step.

Adenine ribonucleotide biosynthesis, IMP => ADP,ATP (module M00049, partly present):
(1) IMP => N6-(1,2-Dicarboxyethyl)-AMP. Reaction R01135. No gene is listed for this step.
(2) N6-(1,2-Dicarboxyethyl)-AMP => AMP. Reaction R01083. No gene is listed for this step.
(3) AMP => ADP. ATP + AMP <=> 2 ADP (R00127, EC 2.7.4.3). Catalysed by adenylate kinase: adk (BN197_1291).
(4) ADP => ATP. ATP + NDP <=> ADP + Nucleoside triphosphate (R00331, EC 2.7.4.6). Catalysed by nucleoside-diphosphate kinase: ndk.

Lipoic acid biosynthesis, plants and bacteria, octanoyl-ACP => dihydrolipoyl-E2/H (module M00881, partly present):
(1) Octanoyl-[acp] => [Lipoyl-carrier protein E2]-N6-octanoyl-L-lysine. Reaction R12427. No gene is listed for this step.
(2) [Lipoyl-carrier protein E2]-N6-octanoyl-L-lysine => Enzyme N6-(dihydrolipoyl)lysine. [Lipoyl-carrier protein E2]-N6-octanoyl-L-lysine + [Fe-S] cluster scaffold protein carrying a [4Fe-4S]2+ cluster + 2 S-Adenosyl-L-methionine + 2 Reduced [2Fe-2S] ferredoxin + 8 H+ <=> Enzyme N6-(dihydrolipoyl)lysine + [Fe-S] cluster scaffold protein + 2 Hydrogen sulfide + 4 Fe2+ + 2 L-Methionine + 2 5'-Deoxyadenosine + 2 Oxidized [2Fe-2S] ferredoxin (R12423, EC 2.8.1.8). Catalysed by lipoyl synthase: lipA (BN197_5661).
(3) From the substrate of step 1: Octanoyl-[acp] => [Glycine cleavage system H]-N6-octanoyl-L-lysine. Reaction R12428. No gene is listed for this step.
(4) [Glycine cleavage system H]-N6-octanoyl-L-lysine => Dihydrolipoylprotein. [Glycine cleavage system H]-N6-octanoyl-L-lysine + [Fe-S] cluster scaffold protein carrying a [4Fe-4S]2+ cluster + 2 S-Adenosyl-L-methionine + 2 Reduced [2Fe-2S] ferredoxin + 8 H+ <=> Dihydrolipoylprotein + [Fe-S] cluster scaffold protein + 2 Hydrogen sulfide + 4 Fe2+ + 2 L-Methionine + 2 5'-Deoxyadenosine + 2 Oxidized [2Fe-2S] ferredoxin (R12424, EC 2.8.1.8). Catalysed by lipoyl synthase: lipA.

Further reactions:
Demethylmenaquinol => Menaquinol. Demethylmenaquinol + S-Adenosyl-L-methionine <=> Menaquinol + S-Adenosyl-L-homocysteine (R09736, EC 2.1.1.163). Catalysed by demethylmenaquinone methyltransferase / 2-methoxy-6-polyprenyl-1,4-benzoquinol methylase: ubiE (BN197_4341).
4-Hydroxybenzoate + all-trans-Polyprenyl diphosphate => 4-Hydroxy-3-polyprenylbenzoate. all-trans-Polyprenyl diphosphate + 4-Hydroxybenzoate <=> 4-Hydroxy-3-polyprenylbenzoate + Diphosphate (R05000, EC 2.5.1.39). Catalysed by 4-hydroxybenzoate polyprenyltransferase: ubiA (BN197_2181).
4-Hydroxy-3-polyprenylbenzoate => 2-Polyprenylphenol. 2-Polyprenylphenol + CO2 <=> 4-Hydroxy-3-polyprenylbenzoate (R04985, EC 4.1.1.98). Catalysed by flavin prenyltransferase: BN197_2191.
2-Methoxy-6-all-trans-polyprenyl-1,4-benzoquinol => 5-Methoxy-2-methyl-3-(all-trans-polyprenyl)benzene-1,4-diol. S-Adenosyl-L-methionine + 2-Methoxy-6-all-trans-polyprenyl-1,4-benzoquinol <=> S-Adenosyl-L-homocysteine + 5-Methoxy-2-methyl-3-(all-trans-polyprenyl)benzene-1,4-diol (R09737, EC 2.1.1.201). Catalysed by demethylmenaquinone methyltransferase / 2-methoxy-6-polyprenyl-1,4-benzoquinol methylase: ubiE.
Pimeloyl-[acyl-carrier protein] => 8-Amino-7-oxononanoate. Pimeloyl-[acyl-carrier protein] + L-Alanine <=> 8-Amino-7-oxononanoate + Acyl-carrier protein + CO2 (R10124, EC 2.3.1.47). Catalysed by 8-amino-7-oxononanoate synthase: bioF (BN197_7871).
Pimeloyl-CoA => 8-Amino-7-oxononanoate. Pimeloyl-CoA + L-Alanine <=> 8-Amino-7-oxononanoate + CoA + CO2 (R03210, EC 2.3.1.47). Catalysed by 8-amino-7-oxononanoate synthase: bioF.
3-[(1-Carboxyvinyl)oxy]benzoate => 6-Amino-6-deoxyfutalosine. S-Adenosyl-L-methionine + 3-[(1-Carboxyvinyl)oxy]benzoate + H2O <=> 6-Amino-6-deoxyfutalosine + L-Methionine + HCO3- (R10667, EC 2.5.1.120). Catalysed by aminodeoxyfutalosine synthase: BN197_4321.
Dehypoxanthine futalosine => Cyclic dehypoxanthine futalosine. Dehypoxanthine futalosine + S-Adenosyl-L-methionine <=> Cyclic dehypoxanthine futalosine + 5'-Deoxyadenosine + L-Methionine (R08588, EC 1.21.98.1). Catalysed by cyclic dehypoxanthinyl futalosine synthase: BN197_7771.
Dephospho-CoA => CoA. ATP + Dephospho-CoA <=> ADP + CoA (R00130, EC 2.7.1.24). Catalysed by dephospho-CoA kinase: BN197_4991.
Dihydrofolate <=> Folate. Dihydrofolate + NAD+ <=> Folate + NADH + H+ (R02235, EC 1.5.1.3). Catalysed by dihydrofolate reductase: folA.
Folate => Tetrahydrofolate. Tetrahydrofolate + 2 NAD+ <=> Folate + 2 NADH + 2 H+ (R00937, EC 1.5.1.3). Catalysed by dihydrofolate reductase: folA.
Tetrahydrofolate <=> THF-L-glutamate. ATP + Tetrahydrofolate + L-Glutamate <=> ADP + Orthophosphate + THF-L-glutamate (R00942, EC 6.3.2.17). Catalysed by dihydrofolate synthase / folylpolyglutamate synthase: BN197_6201.
Folate => Tetrahydrofolate. Tetrahydrofolate + 2 NADP+ <=> Folate + 2 NADPH + 2 H+ (R00940, EC 1.5.1.3). Catalysed by dihydrofolate reductase: folA.
Dihydrofolate <=> Folate. Dihydrofolate + NADP+ <=> Folate + NADPH + H+ (R02236, EC 1.5.1.3). Catalysed by dihydrofolate reductase: folA.
Enzyme N6-(dihydrolipoyl)lysine <=> Enzyme N6-(lipoyl)lysine. Enzyme N6-(dihydrolipoyl)lysine + NAD+ <=> Enzyme N6-(lipoyl)lysine + NADH + H+ (R07618, EC 1.8.1.4). Catalysed by dihydrolipoyl dehydrogenase: lpdA (BN197_5651).
L-Cysteine => [Enzyme]-S-sulfanylcysteine. [Enzyme]-cysteine + L-Cysteine <=> [Enzyme]-S-sulfanylcysteine + L-Alanine (R07460, EC 2.8.1.7). Catalysed by cysteine desulfurase: BN197_2581, BN197_7311.
Octanoic acid => [Lipoyl-carrier protein E2]-N6-octanoyl-L-lysine. ATP + Octanoic acid + Lipoyl-carrier protein E2 <=> [Lipoyl-carrier protein E2]-N6-octanoyl-L-lysine + AMP + Diphosphate (R12429, EC 6.3.1.20). Catalysed by lipoate---protein ligase: lplA (BN197_2851), lplA_1 (BN197_5071).
7,8-Dihydrobiopterin => Tetrahydrobiopterin. Tetrahydrobiopterin + NADP+ <=> 7,8-Dihydrobiopterin + NADPH + H+ (R11765, EC 1.5.1.3). Catalysed by dihydrofolate reductase: folA.
THF-polyglutamate <=> THF-polyglutamate. ATP + THF-polyglutamate(n) + L-Glutamate <=> ADP + Orthophosphate + THF-polyglutamate(n+1) (R04241, EC 6.3.2.17). Catalysed by dihydrofolate synthase / folylpolyglutamate synthase: BN197_6201.

Modules complete in this genome:
Pyrimidine ribonucleotide biosynthesis, UMP => UDP/UTP,CDP/CTP (M00052)
Heme biosynthesis, plants and bacteria, glutamate => heme (M00121)
Tetrahydrofolate biosynthesis, mediated by ribA and trpF, GTP => THF (M00840)
